Organism: Caenorhabditis elegans
Category: Metabolite Pathway / Metabolic

Summary
Phosphatidylcholines (PC) are a class of phospholipids that incorporate a phosphocholine headgroup into a diacylglycerol backbone. They are the most abundant phospholipid in eukaryotic cell membranes and has both structural and signalling roles. In eukaryotes, there exist two phosphatidylcholine biosynthesis pathways: the Kennedy pathway and the methylation pathway. The Kennedy pathway begins with the direct phosphorylation of free choline into phosphocholine followed by conversion into CDP-choline and subsequently phosphatidylcholine. It is the major synthesis route in animals. In the visualization, all enzymes that are dark green in colour are membrane-localized. The first reaction of the Kennedy pathway involves the cytosol-localized enzyme choline/ethanolamine kinase catalyzing the conversion of choline into phosphocholine. Second, choline-phosphate cytidylyltransferase, localized to the endoplasmic reticulum membrane, catalyzes the conversion of phosphocholine to CDP-choline. Last, choline/ethanolaminephosphotransferase catalyzes phosphatidylcholine biosynthesis from CDP-choline. It requires either magnesium or manganese ions as cofactors. A parallel Kennedy pathway forms phosphatidylethanolamine from ethanolamine. Phosphatidylethanolamines (PE) are a class of phospholipids that incorporate a phosphoric acid headgroup into a diacylglycerol backbone. They are the second most abundant phospholipid in eukaryotic cell membranes, and contrary to phosphatidylcholine, they are concentrated with phosphatidylserine in the cell membrane's inner leaflet. Phosphatidylethanolamine is also synthesized from phosphatidylserine at the mitochondrial inner membrane by phosphatidylserine decarboxylase. Phosphatidylserine, itself, is synthesized using a base-exchange reaction with phosphatidylcholine. This reaction is catalyzed by phosphatidylserine synthase which is located in the endoplasmic reticulum membrane.

Steps
1. Ethanolamine + Adenosine triphosphate => Adenosine diphosphate + Hydrogen Ion + O-Phosphoethanolamine; catalyst: Putative choline kinase B3 (ckb-3); EC 2.7.1.82
2. Cytidine triphosphate + O-Phosphoethanolamine => CDP-Ethanolamine + Pyrophosphate; catalyst: Phosphocholine CYtidylylTransferase (pcyt-2.1); EC 2.7.7.14
3. CDP-Ethanolamine + DG(14:0/20:3(8Z,11Z,14Z)/0:0) => Cytidine monophosphate + PE(14:0/20:3(8Z,11Z,14Z)); catalyst: Choline/EthanolaminePhosphoTransferase (cept-1)
4. Transport: PE(14:0/20:3(8Z,11Z,14Z)) [Endoplasmic Reticulum Membrane] => PE(14:0/20:3(8Z,11Z,14Z)) [Mitochondrial Inner Membrane]
5. Transport: PS(14:0/20:3(8Z,11Z,14Z)) [Endoplasmic Reticulum Membrane] => PS(14:0/20:3(8Z,11Z,14Z)) [Mitochondrial Inner Membrane]
6. PS(14:0/20:3(8Z,11Z,14Z)) => PE(14:0/20:3(8Z,11Z,14Z)) + Carbon dioxide; catalyst: Phosphatidylserine decarboxylase proenzyme, mitochondrial (psd-1)
7. Choline + Adenosine triphosphate => Adenosine diphosphate + Phosphorylcholine; catalyst: Putative choline kinase B3 (ckb-3)
8. Cytidine triphosphate + Phosphorylcholine => CDP-Choline + Pyrophosphate; catalyst: Putative choline-phosphate cytidylyltransferase (pcyt-1); EC 2.7.7.15
9. DG(14:0/20:3(8Z,11Z,14Z)/0:0) + CDP-Choline => Cytidine monophosphate + Hydrogen Ion + PC(14:0/20:3(8Z,11Z,14Z)); catalyst: Choline/EthanolaminePhosphoTransferase (cept-1)
10. L-Serine + PC(14:0/20:3(8Z,11Z,14Z)) => Choline + PS(14:0/20:3(8Z,11Z,14Z)); catalyst: PhosphatidylSerine SYnthase (pssy-1); EC 2.7.8.-

Proteins
PhosphatidylSerine SYnthase (pssy-1, Q09643); Phosphocholine CYtidylylTransferase (pcyt-2.1, X5LPX5); Putative choline-phosphate cytidylyltransferase (pcyt-1, P49583); Phosphatidylserine decarboxylase proenzyme, mitochondrial (psd-1, Q10949); Choline/EthanolaminePhosphoTransferase (cept-1, G5EC09); Putative choline kinase B3 (ckb-3, P46560)

Metabolites
Adenosine diphosphate; Adenosine triphosphate; CDP-Choline; CDP-Ethanolamine; Carbon dioxide; Choline; Cytidine monophosphate; Cytidine triphosphate; DG(14:0/20:3(8Z,11Z,14Z)/0:0); Ethanolamine; Hydrogen Ion; L-Serine; O-Phosphoethanolamine; PC(14:0/20:3(8Z,11Z,14Z)); PE(14:0/20:3(8Z,11Z,14Z)); PS(14:0/20:3(8Z,11Z,14Z)); Phosphorylcholine; Pyrophosphate

References
PMID 28978773, PMID 26121959, PMID 9851916, PMID 12758145

Pathway: Phosphatidylcholine/Phosphatidylethanolamine Biosynthesis PC(14:0/20:3(8Z,11Z,14Z)) | PE(14:0/20:3(8Z,11Z,14Z)) (SMP0100135, PW101162)